A KEGG organism pathway
Organism: Bacillus cereus G9842 (Prokaryotes > Bacteria > Bacilli > Bacillus)
The steps and any description are KEGG's general ones. This genome's genes are matched to them by orthology.

[Reactions]
- 1-Hydroxymethylnaphthalene => 1-Naphthaldehyde. 1-Hydroxymethylnaphthalene + NAD+ <=> 1-Naphthaldehyde + NADH + H+ (R06917, EC 1.1.1.1). Catalysed by alcohol dehydrogenase: BCG9842_B1741, BCG9842_B2765; S-(hydroxymethyl)glutathione dehydrogenase / alcohol dehydrogenase: BCG9842_B2124; acetaldehyde dehydrogenase / alcohol dehydrogenase: BCG9842_B0746; alcohol dehydrogenase, propanol-preferring: BCG9842_B3075.
- (2-Naphthyl)methanol => 2-Naphthaldehyde. (2-Naphthyl)methanol + NAD+ <=> 2-Naphthaldehyde + NADH + H+ (R06927, EC 1.1.1.1). Catalysed by alcohol dehydrogenase: BCG9842_B1741, BCG9842_B2765; S-(hydroxymethyl)glutathione dehydrogenase / alcohol dehydrogenase: BCG9842_B2124; acetaldehyde dehydrogenase / alcohol dehydrogenase: BCG9842_B0746; alcohol dehydrogenase, propanol-preferring: BCG9842_B3075.

The pathway described above: Naphthalene degradation - Bacillus cereus G9842
KEGG pathway bcg00626
Class: Metabolism > Xenobiotics biodegradation and metabolism
